workspaceFinalTests12thSep (franciscozorrilla/Chalmers-iGEM2018): Riboflavin metabolism
Organism: an organism or community that the file does not name
11 reactions and 19 genes.

1. 3,4-dihydroxy-2-butanone-4-phosphate synthase (r_0038), EC 4.1.99.12
   D-ribulose 5-phosphate → 2-hydroxy-3-oxobutyl phosphate + formate + H+  (system)
   Genes: KQC44522.1
   Note: Reaction included by getModelFromHomology

2. riboflavin synthase (r_0967), EC 2.5.1.78
   2-hydroxy-3-oxobutyl phosphate + 5-amino-6-(D-ribitylamino)uracil → 6,7-dimethyl-8-(1-D-ribityl)lumazine + 2 H2O + phosphate  (system)
   Genes: KQC41268.1
   Note: Reaction included by getModelFromHomology

3. riboflavin synthase (r_0968), EC 2.5.1.9
   2 6,7-dimethyl-8-(1-D-ribityl)lumazine → 5-amino-6-(D-ribitylamino)uracil + riboflavin  (system)
   Genes: KQC45653.1
   Note: Reaction included by getModelFromHomology

4. riboflavin kinase (r_0965), EC 2.7.1.26
   ATP + riboflavin → ADP + FMN + H+  (system)
   Genes: KQC44748.1
   Note: Reaction included by getModelFromHomology

5. acid phosphatase (secreted) (r_0116), EC 3.1.3.2
   FMN + H2O → phosphate + riboflavin  (system)
   Genes: KQC43362.1 or KQC43365.1 or KQC44207.1 or KQC44986.1 or KQC45504.1 or KQC45505.1 or KQC45778.1 or KQC45812.1
   Note: Reaction included by getModelFromHomology

6. FMN adenylyltransferase (r_0440), EC 2.7.7.2
   ATP + FMN + H+ → diphosphate + FAD  (system)
   Genes: KQC45002.1 or KQC45824.1
   Note: Reaction included by getModelFromHomology

7. GTP cyclohydrolase II (r_0525), EC 3.5.4.25
   GTP + 3 H2O → 2,5-diamino-4-hydroxy-6-(5-phosphoribosylamino)pyrimidine + diphosphate + formate + 2 H+  (system)
   Genes: KQC45387.1
   Note: Reaction included by getModelFromHomology

8. 2,5-diamino-6-ribosylamino-4(3H)-pyrimidinone 5'-phosphate reductase (NADPH) (r_0015), EC 1.1.1.302
   2,5-diamino-4-hydroxy-6-(5-phosphoribosylamino)pyrimidine + H+ + NADPH → 2,5-diamino-6-(5-phosphono)ribitylamino-4(3H)-pyrimidinone + NADP(+)  (system)
   Genes: KQC45559.1
   Note: Reaction included by getModelFromHomology

9. 2,5-diamino-6-ribitylamino-4(3H)-pyrimidinone 5'-phosphate deaminase (r_0014), EC 3.5.4.26, 5.4.99.28
   2,5-diamino-6-(5-phosphono)ribitylamino-4(3H)-pyrimidinone + H+ + H2O → 5-amino-6-(5-phosphoribitylamino)uracil + ammonium  (system)
   Genes: KQC41198.1 or KQC43728.1 or KQC44995.1
   Note: Reaction included by getModelFromHomology

10. thiamin diphosphatase (r_1032), EC 3.1.3.2
   2 H2O + TDP → H+ + 2 phosphate + thiamine  (system)
   Genes: KQC43362.1 or KQC43365.1 or KQC44207.1 or KQC44986.1 or KQC45504.1 or KQC45505.1 or KQC45778.1 or KQC45812.1
   Note: Reaction included by getModelFromHomology

11. thiamin phosphatase (r_1033), EC 3.1.3.2
   H2O + TMP → phosphate + thiamine  (system)
   Genes: KQC43362.1 or KQC43365.1 or KQC44207.1 or KQC44986.1 or KQC45504.1 or KQC45505.1 or KQC45778.1 or KQC45812.1
   Note: Reaction included by getModelFromHomology